Vitamin B12 metabolism in Escherichia coli EC1866
Subsystem of AGORA2 Escherichia coli EC1866, a genome-scale metabolic model of Escherichia coli EC1866, version 2.01. It holds 21 reactions and 16 genes.

reaction | equation | compartment | EC | gene rule | PMID
ADCOBASr: adenosylcobinamide amidohydrolase | adenosyl-cobyric acid + 1-Aminopropan-2-ol ⇌ Adenosyl cobinamide + H2O | cytosol | 3.5.1.90 | WP_001322278.1 | -
ADOCBIK: Adenosyl cobinamide kinase | Adenosyl cobinamide + ATP → Adenosyl cobinamide phosphate + ADP + H+ | cytosol | 2.7.1.156 | ECEC1866_RS14250 or (WP_000951872.1 or ECEC1866_RS01055) | -
ACBIPGT: Adenosyl cobinamide phosphate guanyltransferase | Adenosyl cobinamide phosphate + GTP + H+ → Adenosine-GDP-cobinamide + Diphosphate | cytosol | 2.7.1.156 | 1005551.3.2352_35.peg | -
ADOCBLS: Adenosylcobalamin 5-phosphate synthase | Adenosine-GDP-cobinamide + N1-(alpha-D-ribosyl)-5,6-dimethylbenzimidazole → Adenosylcobalamin + GMP + H+ | cytosol | 3.1.3.73 | 1005551.3.2351_37.peg | -
CBLAT: cob(I)alamin adenosyltransferase | ATP + Cob(I)alamin + H+ ⇌ Adenosylcobalamin + triphosphate(5-) | cytosol | 2.5.1.17 | - | -
CBIAT: Cobinamide adenyltransferase | ATP + Cobinamide + H+ ⇌ Adenosyl cobinamide + triphosphate(5-) | cytosol | 2.5.1.17 | ECEC1866_RS18020 or ECEC1866_RS22660 | -
ADOCBIK2: Adenosyl cobinamide kinase (GTP) | Adenosyl cobinamide + GTP → Adenosyl cobinamide phosphate + GDP + H+ | cytosol | 2.7.1.156 | ECEC1866_RS14250 or (ECEC1866_RS01055 or WP_000951872.1) | -
ADCPS1: adenosylcobinamide-phosphate synthase | adenosyl-cobyric acid + 1-Aminopropan-2-ol + ATP → Adenosyl cobinamide + ADP + H+ + phosphate | cytosol | 6.3.1.10 | 1005551.3.1222.peg | -
ADCPS2: adenosylcobinamide-phosphate synthase | adenosyl-cobyric acid + D-1-Aminopropan-2-ol O-phosphate + ATP → Adenosyl cobinamide phosphate + ADP + H+ + phosphate | cytosol | 6.3.1.10 | 1005551.3.1222.peg | -
CPC4MT: precorrin-4 C11-methyltransferase | S-Adenosyl-L-methionine + cobalt-precorrin 4 → S-Adenosyl-L-homocysteine + cobalt-precorrin 5 + H+ | cytosol | 2.1.1.133 | - | -
P1CM: S adenosyl L methionine precorrin 1 C methyltransferase | S-Adenosyl-L-methionine + Precorrin 1 ⇌ S-Adenosyl-L-homocysteine + dihydrosirohydrochlorin | cytosol | - | ECEC1866_RS06640 | -
UPP3MT3: S adenosyl L methionine uroporphyrinogen III C methyltransferase | S-Adenosyl-L-methionine + Uroporphyrinogen III ⇌ S-Adenosyl-L-homocysteine + H+ + Precorrin 1 | cytosol | - | ECEC1866_RS06640 | -
SHCHD2: sirohydrochlorin dehydrogenase (NAD) | dihydrosirohydrochlorin + NAD+ → H+ + NADH + sirohydrochlorin | cytosol | 1.3.1.76, 2.1.1.107 | 1005551.3.3989_1.peg or 1005551.3.3989_1.peg | -
SHCHF: sirohydrochlorin ferrochelatase | Fe2+ + sirohydrochlorin → 3 H+ + Siroheme | cytosol | 2.1.1.107, 1.3.1.76, 4.99.1.4 | ECEC1866_RS06640 | -
CPC5MT: precorrin-5 C1-methyltransferase | S-Adenosyl-L-methionine + cobalt-precorrin 5 + H2O → Acetaldehyde + S-Adenosyl-L-homocysteine + cobalt-precorrin 6 + H+ | cytosol | 2.1.1.- | - | -
CPPPGO2: Oxygen Independent coproporphyrinogen-III oxidase | 2 S-Adenosyl-L-methionine + Coproporphyrinogen III → 2 CO2 + 2 5-Deoxyadenosine + 2 L-methionine + Protoporphyrinogen IX | cytosol | 1.3.99.22 | ECEC1866_RS03840 | -
PPPGO3: protoporphyrinogen oxidase (anaerobic) | 3 Fumarate + Protoporphyrinogen IX → Protoporphyrin + 3 Succinate | cytosol | 1.3.3.4 | ECEC1866_RS03885 | -
CYRDAR: cob(II)yrinic acid a,c-diamide reductase | 2 Cob(II)yrinate a,c diamide + NADH → 2 Cob(I)yrinate a,c diamide + H+ + NAD+ | cytosol | 1.16.8.1 | - | -
CYRDAAT: cob(I)yrinic acid a,c-diamide adenosyltransferase | ATP + Cob(I)yrinate a,c diamide + H+ → Adenosyl cobyrinate diamide + triphosphate(5-) | cytosol | 2.5.1.17 | 1005551.3.1529_31.peg or 1005551.3.593_31.peg | -
LTHRK: L threonine kinase | ATP + L-threonine → ADP + H+ + L-Threonine O-3-phosphate | cytosol | 2.7.1.177 | - | -
RZ5PP: alpha-ribazole 5-phosphate phosphatase | N1-(5-Phospho-alpha-D-ribosyl)-5,6-dimethylbenzimidazole + H2O → phosphate + N1-(alpha-D-ribosyl)-5,6-dimethylbenzimidazole | cytosol | 3.1.3.- | ECEC1866_RS23050 | -

Genes: 1005551.3.2352_35.peg, WP_001322278.1, 1005551.3.1222.peg, ECEC1866_RS14250, WP_000951872.1, ECEC1866_RS01055, 1005551.3.2351_37.peg, ECEC1866_RS18020, ECEC1866_RS22660, ECEC1866_RS03840, 1005551.3.1529_31.peg, 1005551.3.593_31.peg, ECEC1866_RS06640, ECEC1866_RS03885, ECEC1866_RS23050, 1005551.3.3989_1.peg